Lactobacillus reuteri strain 107j (Tjmoutinho/Lactobacillus): Exchange and demand reactions
Organism: Limosilactobacillus reuteri
83 reactions.

Boundary reactions, extracellular, both ways: Urea; H+; L-methionine R-oxide; Pb; Glycine; Salicin; Cd2+; GLUM; D-Fructose; H2O; L-Glutamate; Na+; Cu2+; Glycerol-3-phosphate; L-Arabinose; D-Mannitol; GLCN; NH3; L-Arginine; Ornithine; Fe2+; Maltose; Nicotinamide ribonucleotide; Glycerol; Phosphate; L-Methionine; Zn2+; D-Glucose; Sucrose; Dulcose; D-Serine; GABA; L-Serine; Xylose; D-Methionine; N-Acetyl-D-glucosamine; Ursin; XAN; Riboflavin; Sorbitol; D-Alanine; Galactose; Mg; L-Malate; D-Mannose; L-Lysine; fe3; Mn2+; Co2+; L-Methionine S-oxide; Cl-; 2-Oxoglutarate; Hg2+; TRHL; HYXN; BIOT; O2; Uracil; L-Glutamine; K+; Thiamin; CELB; CO2; L-Valine; Heme; S-Ribosylhomocysteine; Dephospho-CoA; Folate; L-Phenylalanine; L-Isoleucine; Ca2+; L-Leucine; Chorismate; L-Tryptophan; L-Tyrosine; CoA; Sulfate; ocdca; Guanosine; L-Histidine; 4-Hydroxybenzoate; Spermidine.

Boundary reactions, cytosol, both ways: Biomass.